A KEGG organism pathway
Organism: Caminicella sporogenes (Prokaryotes > Bacteria > Clostridia > Caminicella)
Projected from a reference pathway through KEGG orthologs, so not all of it need apply to this organism.

Reaction sequence 1:
1. D-Fructose 6-phosphate + D-Glyceraldehyde 3-phosphate <=> D-Erythrose 4-phosphate + D-Xylulose 5-phosphate (R01067, EC 2.2.1.1). Catalysed by transketolase: QNI18_01335, QNI18_01340.
2. D-Erythrose 4-phosphate + D-Fructose 6-phosphate <=> Sedoheptulose 7-phosphate + D-Glyceraldehyde 3-phosphate. Sedoheptulose 7-phosphate + D-Glyceraldehyde 3-phosphate <=> D-Erythrose 4-phosphate + D-Fructose 6-phosphate (R08575, EC 2.2.1.2). Catalysed by transaldolase: fsa (QNI18_05575).
3. Sedoheptulose 7-phosphate + D-Glyceraldehyde 3-phosphate <=> D-Ribose 5-phosphate + D-Xylulose 5-phosphate (R01641, EC 2.2.1.1). Catalysed by transketolase: QNI18_01335, QNI18_01340.
4. D-Xylulose 5-phosphate <=> D-Ribulose 5-phosphate. D-Ribulose 5-phosphate <=> D-Xylulose 5-phosphate (R01529, EC 5.1.3.1). Catalysed by ribulose-phosphate 3-epimerase: rpe (QNI18_10020).
5. D-Ribulose 5-phosphate <=> D-Ribose 5-phosphate. D-Ribose 5-phosphate <=> D-Ribulose 5-phosphate (R01056, EC 5.3.1.6). Catalysed by ribose 5-phosphate isomerase B: rpiB (QNI18_05650).

Reaction sequence 2:
1. Acetyl-CoA <=> Acetyl phosphate. Acetyl-CoA + Orthophosphate <=> CoA + Acetyl phosphate (R00230, EC 2.3.1.8). Catalysed by putative phosphotransacetylase: QNI18_10985.
2. Acetyl phosphate <=> Acetate. ATP + Acetate <=> ADP + Acetyl phosphate (R00315, EC 2.7.2.1). Catalysed by acetate kinase: QNI18_10090.

Reaction sequence 3 (genes listed for only part of it):
1. CO2 + D-Ribulose 1,5-bisphosphate <=> 3-Phospho-D-glycerate. Reaction R00024. No gene is listed for this step.
2. 3-Phospho-D-glycerate <=> 3-Phospho-D-glyceroyl phosphate. ATP + 3-Phospho-D-glycerate <=> ADP + 3-Phospho-D-glyceroyl phosphate (R01512, EC 2.7.2.3). Catalysed by phosphoglycerate kinase: QNI18_11790.
3. 3-Phospho-D-glyceroyl phosphate <=> D-Glyceraldehyde 3-phosphate. D-Glyceraldehyde 3-phosphate + Orthophosphate + NAD+ <=> 3-Phospho-D-glyceroyl phosphate + NADH + H+ (R01061, EC 1.2.1.12). Catalysed by glyceraldehyde 3-phosphate dehydrogenase (phosphorylating): gap (QNI18_11795).
4. D-Glyceraldehyde 3-phosphate <=> Glycerone phosphate (R01015, EC 5.3.1.1). Catalysed by triosephosphate isomerase (TIM): tpiA (QNI18_11785).
5. D-Glyceraldehyde 3-phosphate + Glycerone phosphate <=> D-Fructose 1,6-bisphosphate. D-Fructose 1,6-bisphosphate <=> Glycerone phosphate + D-Glyceraldehyde 3-phosphate (R01068, EC 4.1.2.13). Catalysed by fructose-bisphosphate aldolase, class II: QNI18_06560, fba (QNI18_12155).
6. D-Fructose 1,6-bisphosphate <=> D-Fructose 6-phosphate. D-Fructose 1,6-bisphosphate + H2O <=> D-Fructose 6-phosphate + Orthophosphate (R00762, EC 3.1.3.11). Catalysed by fructose-1,6-bisphosphatase II: glpX (QNI18_05595).
7. D-Fructose 6-phosphate + D-Glyceraldehyde 3-phosphate <=> D-Erythrose 4-phosphate + D-Xylulose 5-phosphate. Reaction R01067 (QNI18_01335, QNI18_01340), as in step 1 of reaction sequence 1.
8. D-Erythrose 4-phosphate + Glycerone phosphate <=> Sedoheptulose 1,7-bisphosphate. Sedoheptulose 1,7-bisphosphate <=> Glycerone phosphate + D-Erythrose 4-phosphate (R01829, EC 4.1.2.13). Catalysed by fructose-bisphosphate aldolase, class II: QNI18_06560, fba.
9. From the product of step 7: D-Erythrose 4-phosphate + D-Fructose 6-phosphate <=> Sedoheptulose 7-phosphate + D-Glyceraldehyde 3-phosphate. Reaction R08575 (fsa), as in step 2 of reaction sequence 1.
10. From the product of step 8: Sedoheptulose 1,7-bisphosphate <=> Sedoheptulose 7-phosphate. Reaction R01845. No gene is listed for this step.
11. Sedoheptulose 7-phosphate + D-Glyceraldehyde 3-phosphate <=> D-Ribose 5-phosphate + D-Xylulose 5-phosphate. Reaction R01641 (QNI18_01335, QNI18_01340), as in step 3 of reaction sequence 1.
12. D-Ribose 5-phosphate <=> D-Ribulose 5-phosphate. Reaction R01056 (rpiB), as in step 5 of reaction sequence 1.
13. From the product of step 11: D-Xylulose 5-phosphate <=> D-Ribulose 5-phosphate. Reaction R01529 (rpe), as in step 4 of reaction sequence 1.
14. D-Ribulose 5-phosphate <=> D-Ribulose 1,5-bisphosphate. Reaction R01523. No gene is listed for this step.

Reaction sequence 4 (genes listed for only part of it):
1. beta-D-Glucose 6-phosphate <=> D-Glucono-1,5-lactone 6-phosphate. Reaction R02736 or R10907. No gene is listed for this step.
2. D-Glucono-1,5-lactone 6-phosphate <=> 6-Phospho-D-gluconate. Reaction R02035. No gene is listed for this step.
3. 6-Phospho-D-gluconate <=> D-Ribulose 5-phosphate. Reaction R01528 or R10221. No gene is listed for this step.
4. D-Ribulose 5-phosphate <=> D-Xylulose 5-phosphate. Reaction R01529 (rpe), as in step 4 of reaction sequence 1.
5. From the product of step 3: D-Ribulose 5-phosphate <=> D-Ribose 5-phosphate. Reaction R01056 (rpiB), as in step 5 of reaction sequence 1.
6. D-Ribose 5-phosphate + D-Xylulose 5-phosphate <=> Sedoheptulose 7-phosphate + D-Glyceraldehyde 3-phosphate. Reaction R01641 (QNI18_01335, QNI18_01340), as in step 3 of reaction sequence 1.
7. Sedoheptulose 7-phosphate + D-Glyceraldehyde 3-phosphate <=> D-Erythrose 4-phosphate + D-Fructose 6-phosphate. Reaction R08575 (fsa), as in step 2 of reaction sequence 1.
8. D-Erythrose 4-phosphate + D-Xylulose 5-phosphate <=> D-Fructose 6-phosphate + D-Glyceraldehyde 3-phosphate. Reaction R01067 (QNI18_01335, QNI18_01340), as in step 1 of reaction sequence 1.
9. D-Fructose 6-phosphate <=> alpha-D-Glucose 6-phosphate. alpha-D-Glucose 6-phosphate <=> D-Fructose 6-phosphate (R13199, EC 5.3.1.9). Catalysed by glucose-6-phosphate isomerase: QNI18_06555.
10. alpha-D-Glucose 6-phosphate <=> beta-D-Glucose 6-phosphate (R02739, EC 5.3.1.9). Catalysed by glucose-6-phosphate isomerase: QNI18_06555.

Further reactions:
(S)-Methylmalonyl-CoA <=> (R)-Methylmalonyl-CoA. (R)-Methylmalonyl-CoA <=> (S)-Methylmalonyl-CoA (R02765, EC 5.1.99.1). Catalysed by methylmalonyl-CoA/ethylmalonyl-CoA epimerase: mce (QNI18_03285).
(R)-Methylmalonyl-CoA <=> Succinyl-CoA (R00833, EC 5.4.99.2). Catalysed by methylmalonyl-CoA mutase, N-terminal domain: QNI18_03300; methylmalonyl-CoA mutase, C-terminal domain: QNI18_03295.
Fumarate <=> (S)-Malate. (S)-Malate <=> Fumarate + H2O (R01082, EC 4.2.1.2). Catalysed by fumarate hydratase subunit alpha: QNI18_07210; fumarate hydratase subunit beta: QNI18_07215.
Acetoacetyl-CoA <=> Acetyl-CoA. 2 Acetyl-CoA <=> CoA + Acetoacetyl-CoA (R00238, EC 2.3.1.9). Catalysed by acetyl-CoA C-acetyltransferase: QNI18_01010.
Acetaldehyde <=> Acetyl-CoA. Acetaldehyde + CoA + NAD+ <=> Acetyl-CoA + NADH + H+ (R00228, EC 1.2.1.10). Catalysed by acetaldehyde dehydrogenase (acetylating): QNI18_02580; acetaldehyde dehydrogenase / alcohol dehydrogenase: adhE (QNI18_06700).
Acetyl-CoA <=> Pyruvate. 2 Reduced ferredoxin + Acetyl-CoA + CO2 + 2 H+ <=> 2 Oxidized ferredoxin + Pyruvate + CoA (R01196, EC 1.2.7.1, 1.2.7.11). Catalysed by 2-oxoglutarate/2-oxoacid ferredoxin oxidoreductase subunit alpha: QNI18_02245, QNI18_10720; 2-oxoglutarate/2-oxoacid ferredoxin oxidoreductase subunit beta: QNI18_02240, QNI18_10715; pyruvate-ferredoxin/flavodoxin oxidoreductase: nifJ (QNI18_03770).
Acetyl-CoA <=> Pyruvate. Pyruvate + CoA + Oxidized flavodoxin <=> Acetyl-CoA + CO2 + Reduced flavodoxin (R10866, EC 1.2.8.1). Catalysed by pyruvate-ferredoxin/flavodoxin oxidoreductase: nifJ.
Pyruvate <=> Phosphoenolpyruvate. ATP + Pyruvate + Orthophosphate <=> AMP + Phosphoenolpyruvate + Diphosphate (R00206, EC 2.7.9.1). Catalysed by pyruvate, orthophosphate dikinase: ppdK (QNI18_11060).
Pyruvate <=> Oxaloacetate. ATP + Pyruvate + HCO3- <=> ADP + Orthophosphate + Oxaloacetate (R00344, EC 6.4.1.1). Catalysed by pyruvate carboxylase: QNI18_07280.
Succinyl-CoA <=> 2-Oxoglutarate. 2 Reduced ferredoxin + Succinyl-CoA + CO2 + 2 H+ <=> 2 Oxidized ferredoxin + 2-Oxoglutarate + CoA (R01197, EC 1.2.7.11, 1.2.7.3). Catalysed by 2-oxoglutarate/2-oxoacid ferredoxin oxidoreductase subunit alpha: QNI18_02245, QNI18_10720; 2-oxoglutarate/2-oxoacid ferredoxin oxidoreductase subunit beta: QNI18_02240, QNI18_10715; 2-oxoglutarate ferredoxin oxidoreductase subunit delta: QNI18_02250, QNI18_10725; 2-oxoglutarate ferredoxin oxidoreductase subunit gamma: QNI18_02235, QNI18_10710.
(2S)-Ethylmalonyl-CoA <=> (2R)-Ethylmalonyl-CoA (R09979, EC 5.1.99.1). Catalysed by methylmalonyl-CoA/ethylmalonyl-CoA epimerase: mce.
2-Oxoglutarate <=> L-Glutamate. L-Glutamate + NADP+ + H2O <=> 2-Oxoglutarate + Ammonia + NADPH + H+ (R00248, EC 1.4.1.13, 1.4.1.4). Catalysed by glutamate dehydrogenase (NADP+): gdhA (QNI18_09430); glutamate synthase (NADPH) small chain: QNI18_03140.
Glycine <=> L-Serine. 5,10-Methylenetetrahydrofolate + Glycine + H2O <=> Tetrahydrofolate + L-Serine (R00945, EC 2.1.2.1). Catalysed by glycine hydroxymethyltransferase: glyA (QNI18_04065).
2-Phospho-D-glycerate <=> Phosphoenolpyruvate. 2-Phospho-D-glycerate <=> Phosphoenolpyruvate + H2O (R00658, EC 4.2.1.11). Catalysed by enolase 1/2/3: eno (QNI18_11780).
(3S)-3-Hydroxyadipyl-CoA <=> 3-Oxoadipyl-CoA. (3S)-3-Hydroxyadipyl-CoA + NAD+ <=> 3-Oxoadipyl-CoA + NADH + H+ (R06941, EC 1.1.1.157). Catalysed by 3-hydroxybutyryl-CoA dehydrogenase: QNI18_03485.
Formate + Tetrahydrofolate <=> 10-Formyltetrahydrofolate. Tetrahydrofolate + Formate + ATP <=> ADP + Orthophosphate + 10-Formyltetrahydrofolate (R00943, EC 6.3.4.3). Catalysed by formate--tetrahydrofolate ligase: QNI18_07395.
10-Formyltetrahydrofolate <=> 5,10-Methenyltetrahydrofolate. 5,10-Methenyltetrahydrofolate + H2O <=> 10-Formyltetrahydrofolate + H+ (R01655, EC 3.5.4.9). Catalysed by methylenetetrahydrofolate dehydrogenase (NADP+) / methenyltetrahydrofolate cyclohydrolase: QNI18_09760.
5,10-Methenyltetrahydrofolate <=> 5,10-Methylenetetrahydrofolate. 5,10-Methylenetetrahydrofolate + NADP+ <=> 5,10-Methenyltetrahydrofolate + NADPH (R01220, EC 1.5.1.5). Catalysed by methylenetetrahydrofolate dehydrogenase (NADP+) / methenyltetrahydrofolate cyclohydrolase: QNI18_09760.
5,10-Methylenetetrahydrofolate <=> 5-Methyltetrahydrofolate. 5-Methyltetrahydrofolate + NAD+ <=> 5,10-Methylenetetrahydrofolate + NADH + H+ (R07168, EC 1.5.1.54). Catalysed by methylenetetrahydrofolate reductase (NADH): metF (QNI18_01740).
L-Aspartate <=> 4-Phospho-L-aspartate. ATP + L-Aspartate <=> ADP + 4-Phospho-L-aspartate (R00480, EC 2.7.2.4). Catalysed by aspartate kinase: QNI18_04115, dapG (QNI18_10560).
4-Phospho-L-aspartate <=> L-Aspartate 4-semialdehyde. L-Aspartate 4-semialdehyde + Orthophosphate + NADP+ <=> 4-Phospho-L-aspartate + NADPH + H+ (R02291, EC 1.2.1.11). Catalysed by aspartate-semialdehyde dehydrogenase: QNI18_08030.
D-Fructose 6-phosphate <=> D-Fructose 1,6-bisphosphate. ATP + D-Fructose 6-phosphate <=> ADP + D-Fructose 1,6-bisphosphate (R00756, EC 2.7.1.11). Catalysed by 6-phosphofructokinase 1: pfkA (QNI18_06565), pfkA (QNI18_07795); ATP-dependent phosphofructokinase / diphosphate-dependent phosphofructokinase: QNI18_11735.
Oxaloacetate <=> Phosphoenolpyruvate. ATP + Oxaloacetate <=> ADP + Phosphoenolpyruvate + CO2 (R00341, EC 4.1.1.49). Catalysed by phosphoenolpyruvate carboxykinase (ATP): QNI18_00690.
Succinate <=> Succinyl-CoA. Succinyl-CoA + Acetate <=> Acetyl-CoA + Succinate (R10343, EC 2.8.3.18). Catalysed by succinyl-CoA:acetate CoA-transferase: QNI18_02005, QNI18_03305.
Pyruvate <=> Phosphoenolpyruvate. ATP + Pyruvate <=> ADP + Phosphoenolpyruvate (R00200, EC 2.7.1.40). Catalysed by pyruvate kinase: pyk (QNI18_00935).
Pyruvate <=> Acetyl-CoA. Acetyl-CoA + Formate <=> CoA + Pyruvate (R00212, EC 2.3.1.54). Catalysed by formate C-acetyltransferase: pflB (QNI18_00015).
(S)-3-Hydroxybutanoyl-CoA <=> Acetoacetyl-CoA. (S)-3-Hydroxybutanoyl-CoA + NADP+ <=> Acetoacetyl-CoA + NADPH + H+ (R01976, EC 1.1.1.157). Catalysed by 3-hydroxybutyryl-CoA dehydrogenase: QNI18_03485.
L-Glutamate <=> L-Glutamine. 2 L-Glutamate + NADP+ <=> L-Glutamine + 2-Oxoglutarate + NADPH + H+ (R00114, EC 1.4.1.13). Catalysed by glutamate synthase (NADPH) small chain: QNI18_03140.
L-Glutamyl-tRNA(Glu) <=> (S)-4-Amino-5-oxopentanoate. L-Glutamyl-tRNA(Glu) + NADPH + H+ <=> (S)-4-Amino-5-oxopentanoate + tRNA(Glu) + NADP+ (R04109, EC 1.2.1.70). Catalysed by glutamyl-tRNA reductase: hemA (QNI18_11945).
(S)-4-Amino-5-oxopentanoate <=> 5-Aminolevulinate. 5-Aminolevulinate <=> (S)-4-Amino-5-oxopentanoate (R02272, EC 5.4.3.8). Catalysed by glutamate-1-semialdehyde 2,1-aminomutase: hemL (QNI18_11910).
5-Aminolevulinate <=> Porphobilinogen. 2 5-Aminolevulinate <=> Porphobilinogen + 2 H2O (R00036, EC 4.2.1.24). Catalysed by porphobilinogen synthase: hemB (QNI18_11915).
Porphobilinogen <=> Hydroxymethylbilane. 4 Porphobilinogen + H2O <=> Hydroxymethylbilane + 4 Ammonia (R00084, EC 2.5.1.61). Catalysed by hydroxymethylbilane synthase: hemC (QNI18_11925).
Hydroxymethylbilane <=> Uroporphyrinogen III. Hydroxymethylbilane <=> Uroporphyrinogen III + H2O (R03165, EC 4.2.1.75). Catalysed by uroporphyrinogen III methyltransferase / synthase: cobA (QNI18_11920).
Uroporphyrinogen III <=> Precorrin 2. 2 S-Adenosyl-L-methionine + Uroporphyrinogen III <=> 2 S-Adenosyl-L-homocysteine + Precorrin 2 (R03194, EC 2.1.1.107). Catalysed by uroporphyrinogen III methyltransferase / synthase: cobA.
3-Phospho-D-glycerate <=> 3-Phosphonooxypyruvate. 3-Phospho-D-glycerate + NAD+ <=> 3-Phosphonooxypyruvate + NADH + H+ (R01513, EC 1.1.1.95). Catalysed by D-3-phosphoglycerate dehydrogenase / 2-oxoglutarate reductase: QNI18_11560.
Glycerone phosphate <=> Methylglyoxal. Glycerone phosphate <=> Methylglyoxal + Orthophosphate (R01016, EC 4.2.3.3). Catalysed by methylglyoxal synthase: mgsA (QNI18_04985).
D-Fructose 6-phosphate <=> D-Fructose 1,6-bisphosphate. Diphosphate + D-Fructose 6-phosphate <=> Orthophosphate + D-Fructose 1,6-bisphosphate (R00764, EC 2.7.1.90). Catalysed by ATP-dependent phosphofructokinase / diphosphate-dependent phosphofructokinase: QNI18_11735.
D-Ribose 5-phosphate <=> 5-Phospho-alpha-D-ribose 1-diphosphate. ATP + D-Ribose 5-phosphate <=> AMP + 5-Phospho-alpha-D-ribose 1-diphosphate (R01049, EC 2.7.6.1). Catalysed by ribose-phosphate pyrophosphokinase: QNI18_03445.
Glutaconyl-1-CoA <=> Crotonoyl-CoA. Glutaconyl-1-CoA <=> Crotonoyl-CoA + CO2 (R03028, EC 1.3.8.6, 7.2.4.5). Catalysed by carboxybiotin decarboxylase: QNI18_03265; glutaconyl-CoA/methylmalonyl-CoA decarboxylase subunit gamma: QNI18_03270; glutaconyl-CoA/methylmalonyl-CoA decarboxylase subunit delta: QNI18_03275.
L-Serine <=> O-Acetyl-L-serine. L-Serine + Acetyl-CoA <=> O-Acetyl-L-serine + CoA (R00586, EC 2.3.1.30). Catalysed by serine O-acetyltransferase: cysE (QNI18_03080).
Hydrogen sulfide + O-Acetyl-L-serine <=> Acetate + L-Cysteine. O-Acetyl-L-serine + Hydrogen sulfide <=> L-Cysteine + Acetate (R00897, EC 2.5.1.47). Catalysed by cysteine synthase: cysK (QNI18_08740).
L-Serine <=> 5,10-Methylenetetrahydromethanopterin. L-Serine + 5,6,7,8-Tetrahydromethanopterin <=> 5,10-Methylenetetrahydromethanopterin + Glycine + H2O (R09099, EC 2.1.2.1). Catalysed by glycine hydroxymethyltransferase: glyA.
2-Phospho-D-glycerate <=> 3-Phospho-D-glycerate (R01518, EC 5.4.2.12). Catalysed by 2,3-bisphosphoglycerate-independent phosphoglycerate mutase: gpmI (QNI18_01830); 2,3-bisphosphoglycerate-independent phosphoglycerate mutase: QNI18_02290.
alpha-D-Glucose 6-phosphate <=> beta-D-Fructose 6-phosphate (R02740, EC 5.3.1.9). Catalysed by glucose-6-phosphate isomerase: QNI18_06555.
Formate <=> CO2. Formate + NAD+ <=> H+ + CO2 + NADH (R00519, EC 1.17.1.9). Catalysed by formate dehydrogenase major subunit: QNI18_06950.
Coenzyme F420 <=> Coenzyme F420-3. ATP + Coenzyme F420 + L-Glutamate <=> ADP + Coenzyme F420-3 + Orthophosphate (R09401, EC 6.3.2.32). Catalysed by gamma-F420-2:alpha-L-glutamate ligase: QNI18_05295.
L-Aspartate 4-semialdehyde <=> (2S,4S)-4-Hydroxy-2,3,4,5-tetrahydrodipicolinate. L-Aspartate 4-semialdehyde + Pyruvate <=> (2S,4S)-4-Hydroxy-2,3,4,5-tetrahydrodipicolinate + H2O (R10147, EC 4.3.3.7). Catalysed by 4-hydroxy-tetrahydrodipicolinate synthase: dapA (QNI18_08025).
Ammonia <=> L-Glutamine. ATP + L-Glutamate + Ammonia <=> ADP + Orthophosphate + L-Glutamine (R00253, EC 6.3.1.2). Catalysed by glutamine synthetase: QNI18_11525.
3'-Phosphoadenylyl sulfate <=> Adenylyl sulfate. 3'-Phosphoadenylyl sulfate + H2O <=> Adenylyl sulfate + Orthophosphate (R00508, EC 3.1.3.7). Catalysed by 3'(2'), 5'-bisphosphate nucleotidase: cysQ (QNI18_01570); bifunctional oligoribonuclease and PAP phosphatase NrnA: QNI18_10515.
Carbamoyl phosphate <=> Ammonia + CO2. ATP + Ammonia + HCO3- <=> ADP + Carbamoyl phosphate + H2O (R00150, EC 2.7.2.2). Catalysed by carbamate kinase: arcC (QNI18_05375).
D-Glucose 1-phosphate <=> UDP-glucose. UTP + D-Glucose 1-phosphate <=> Diphosphate + UDP-glucose (R00289, EC 2.7.7.9). Catalysed by UTP--glucose-1-phosphate uridylyltransferase: galU (QNI18_05920).
Ethanol <=> Acetaldehyde. Ethanol + NAD+ <=> Acetaldehyde + NADH + H+ (R00754, EC 1.1.1.1). Catalysed by acetaldehyde dehydrogenase / alcohol dehydrogenase: adhE.
D-Fructose 1-phosphate <=> Glycerone phosphate. D-Fructose 1-phosphate <=> Glycerone phosphate + D-Glyceraldehyde (R02568, EC 4.1.2.13). Catalysed by fructose-bisphosphate aldolase, class II: QNI18_06560, fba.
beta-D-Glucose <=> beta-D-Glucose 6-phosphate. ATP + beta-D-Glucose <=> ADP + beta-D-Glucose 6-phosphate (R01600, EC 2.7.1.2). Catalysed by glucokinase: QNI18_07790.
alpha-D-Glucose <=> alpha-D-Glucose 6-phosphate. ATP + alpha-D-Glucose <=> ADP + alpha-D-Glucose 6-phosphate (R01786, EC 2.7.1.2). Catalysed by glucokinase: QNI18_07790.
D-Glucose 1-phosphate <=> alpha-D-Glucose 6-phosphate (R00959, EC 5.4.2.2). Catalysed by phosphoglucomutase: QNI18_05940.
Butanal <=> Butanoyl-CoA. Butanal + CoA + NAD+ <=> Butanoyl-CoA + NADH + H+ (R01172, EC 1.2.1.10). Catalysed by acetaldehyde dehydrogenase (acetylating): QNI18_02580; acetaldehyde dehydrogenase / alcohol dehydrogenase: adhE.
Butanoyl-CoA <=> Crotonoyl-CoA. Butanoyl-CoA + FAD <=> FADH2 + Crotonoyl-CoA (R01175, EC 1.3.8.1). Catalysed by butyryl-CoA dehydrogenase: QNI18_00045.
L-Homoserine <=> O-Phospho-L-homoserine. ATP + L-Homoserine <=> ADP + O-Phospho-L-homoserine (R01771, EC 2.7.1.39). Catalysed by homoserine kinase: thrB (QNI18_01450).
O-Phospho-L-homoserine <=> L-Threonine. O-Phospho-L-homoserine + H2O <=> L-Threonine + Orthophosphate (R01466, EC 4.2.3.1). Catalysed by threonine synthase: thrC (QNI18_01455).
L-Homoserine <=> L-Aspartate 4-semialdehyde. L-Homoserine + NAD+ <=> L-Aspartate 4-semialdehyde + NADH + H+ (R01773, EC 1.1.1.3). Catalysed by homoserine dehydrogenase: QNI18_06460.
L-Homoserine <=> L-Aspartate 4-semialdehyde. L-Homoserine + NADP+ <=> L-Aspartate 4-semialdehyde + NADPH + H+ (R01775, EC 1.1.1.3). Catalysed by homoserine dehydrogenase: QNI18_06460.
N-Succinyl-LL-2,6-diaminoheptanedioate <=> LL-2,6-Diaminoheptanedioate. N-Succinyl-LL-2,6-diaminoheptanedioate + H2O <=> Succinate + LL-2,6-Diaminoheptanedioate (R02734, EC 3.5.1.18). Catalysed by succinyl-diaminopimelate desuccinylase: pepV (QNI18_03850).
LL-2,6-Diaminoheptanedioate <=> meso-2,6-Diaminoheptanedioate (R02735, EC 5.1.1.7). Catalysed by diaminopimelate epimerase: dapF (QNI18_09945).
meso-2,6-Diaminoheptanedioate <=> L-Lysine. meso-2,6-Diaminoheptanedioate <=> L-Lysine + CO2 (R00451, EC 4.1.1.20). Catalysed by diaminopimelate decarboxylase: lysA (QNI18_06595).
D-Fructose <=> D-Fructose 1-phosphate. Protein N(pi)-phospho-L-histidine + D-Fructose <=> Protein histidine + D-Fructose 1-phosphate (R03232, EC 2.7.1.202). Catalysed by fructose PTS system EIIA component: QNI18_00830; fructose PTS system EIIB component: QNI18_00825; fructose PTS system EIIBC or EIIC component: QNI18_00820, QNI18_02080.
D-Allose 6-phosphate <=> D-Allulose 6-phosphate (R09030, EC 5.3.1.6). Catalysed by ribose 5-phosphate isomerase B: rpiB.
2,3,4,5-Tetrahydrodipicolinate <=> (2S,4S)-4-Hydroxy-2,3,4,5-tetrahydrodipicolinate. 2,3,4,5-Tetrahydrodipicolinate + NAD+ + H2O <=> (2S,4S)-4-Hydroxy-2,3,4,5-tetrahydrodipicolinate + NADH + H+ (R04198, EC 1.17.1.8). Catalysed by 4-hydroxy-tetrahydrodipicolinate reductase: dapB (QNI18_08020).
2,3,4,5-Tetrahydrodipicolinate <=> (2S,4S)-4-Hydroxy-2,3,4,5-tetrahydrodipicolinate. 2,3,4,5-Tetrahydrodipicolinate + NADP+ + H2O <=> (2S,4S)-4-Hydroxy-2,3,4,5-tetrahydrodipicolinate + NADPH + H+ (R04199, EC 1.17.1.8). Catalysed by 4-hydroxy-tetrahydrodipicolinate reductase: dapB.
2,3,4,5-Tetrahydrodipicolinate <=> N-Succinyl-2-L-amino-6-oxoheptanedioate. Succinyl-CoA + 2,3,4,5-Tetrahydrodipicolinate + H2O <=> CoA + N-Succinyl-2-L-amino-6-oxoheptanedioate (R04365, EC 2.3.1.117). Catalysed by 2,3,4,5-tetrahydropyridine-2,6-dicarboxylate N-succinyltransferase: dapD (QNI18_08015).
trans-3-Chloro-2-propene-1-ol <=> trans-3-Chloroallyl aldehyde. trans-3-Chloro-2-propene-1-ol + NAD+ <=> trans-3-Chloroallyl aldehyde + NADH + H+ (R05233, EC 1.1.1.1). Catalysed by acetaldehyde dehydrogenase / alcohol dehydrogenase: adhE.
cis-3-Chloro-2-propene-1-ol <=> cis-3-Chloroallyl aldehyde. cis-3-Chloro-2-propene-1-ol + NAD+ <=> cis-3-Chloroallyl aldehyde + NADH + H+ (R05234, EC 1.1.1.1). Catalysed by acetaldehyde dehydrogenase / alcohol dehydrogenase: adhE.
1-Hydroxymethylnaphthalene <=> 1-Naphthaldehyde. 1-Hydroxymethylnaphthalene + NAD+ <=> 1-Naphthaldehyde + NADH + H+ (R06917, EC 1.1.1.1). Catalysed by acetaldehyde dehydrogenase / alcohol dehydrogenase: adhE.
(2-Naphthyl)methanol <=> 2-Naphthaldehyde. (2-Naphthyl)methanol + NAD+ <=> 2-Naphthaldehyde + NADH + H+ (R06927, EC 1.1.1.1). Catalysed by acetaldehyde dehydrogenase / alcohol dehydrogenase: adhE.
3-Hydroxy-5-oxohexanoate <=> 3-Hydroxy-5-oxohexanoyl-CoA. 3-Hydroxy-5-oxohexanoate + Acetyl-CoA <=> 3-Hydroxy-5-oxohexanoyl-CoA + Acetate (R07832, EC 2.8.3.8). Catalysed by acetate CoA/acetoacetate CoA-transferase alpha subunit: atoD (QNI18_01015), atoD (QNI18_05025); acetate CoA/acetoacetate CoA-transferase beta subunit: QNI18_01020, QNI18_05030.

This pathway is Microbial metabolism in diverse environments - Caminicella sporogenes.
KEGG pathway cspo01120
Class: Pathway map

Modules complete in this genome:
Pentose phosphate pathway, non-oxidative phase, fructose-6P => ribose-5P (M00007)
Phosphate acetyltransferase-acetate kinase pathway, acetyl-CoA => acetate (M00579)

Related pathways:
Glycolysis / Gluconeogenesis; Citrate cycle (TCA cycle); Pentose phosphate pathway; Fructose and mannose metabolism; Purine metabolism; Glycine, serine and threonine metabolism; Lysine biosynthesis; Lysine degradation; Tyrosine metabolism; Phenylalanine metabolism; Benzoate degradation; Pyruvate metabolism; Chloroalkane and chloroalkene degradation; Naphthalene degradation; Glyoxylate and dicarboxylate metabolism; Methane metabolism; Carbon fixation in photosynthetic organisms; Vitamin B6 metabolism; Nicotinate and nicotinamide metabolism; Nitrogen metabolism; Sulfur metabolism
